One subsystem of Path2Models BMID000000141660, a genome-scale metabolic model of Staphylococcus aureus (strain COL): 1 reaction and 1 gene.
The model assigns no subsystems; reactions are grouped by the KEGG pathway of their KEGG reaction, so a group may be only a fragment of its pathway. Arrows are two-way because the pipeline did not curate directions.

- indole + D-glyceraldehyde 3-phosphate <=> (1S,2R)-1-C-(indol-3-yl)glycerol 3-phosphate(2-) in the intracellular. (1S,2R)-1-C-(indol-3-yl)glycerol 3-phosphate D-glyceraldehyde-3-phosphate-lyase (EC 4.1.2.8, 4.2.1.20), encoded by SACOL1409.

Subsystem: Benzoxazinoid biosynthesis